# Cardiolipin Biosynthesis CL(11:0/i-16:0/21:0/i-21:0) (SMP0188252)

Organism: Homo sapiens
Category: Metabolite Pathway / Metabolic

## Summary
Cardiolipin (CL) is an important component of the inner mitochondrial membrane where it constitutes about 20% of the total lipid composition. It is essential for the optimal function of numerous enzymes that are involved in mitochondrial energy metabolism (Wikipedia). Cardiolipin biosynthesis occurs mainly in the mitochondria, but there also exists an alternative synthesis route for CDP-diacylglycerol that takes place in the endoplasmic reticulum. This second route may supplement this pathway. All membrane-localized enzymes are coloured dark green in the image. First, dihydroxyacetone phosphate (or glycerone phosphate) from glycolysis is used by the cytosolic enzyme glycerol-3-phosphate dehydrogenase [NAD(+)] to synthesize sn-glycerol 3-phosphate. Second, the mitochondrial outer membrane enzyme glycerol-3-phosphate acyltransferase esterifies an acyl-group to the sn-1 position of sn-glycerol 3-phosphate to form 1-acyl-sn-glycerol 3-phosphate (lysophosphatidic acid or LPA). Third, the enzyme 1-acyl-sn-glycerol-3-phosphate acyltransferase converts LPA into phosphatidic acid (PA or 1,2-diacyl-sn-glycerol 3-phosphate) by esterifying an acyl-group to the sn-2 position of the glycerol backbone. PA is then transferred to the inner mitochondrial membrane to continue cardiolipin synthesis. Fourth, magnesium-dependent phosphatidate cytidylyltransferase catalyzes the conversion of PA into CDP-diacylglycerol. Fifth, CDP-diacylglycerol--glycerol-3-phosphate 3-phosphatidyltransferase synthesizes phosphatidylglycerophosphate (PGP). Sixth, phosphatidylglycerophosphatase and protein-tyrosine phosphatase dephosphorylates PGP to form phosphatidylglycerol (PG). Last, cardiolipin synthase catalyzes the synthesis of cardiolipin by transferring a phosphatidyl group from a second CDP-diacylglycerol to PG. It requires a divalent metal cation cofactor.

## References
PMID 16678169, PMID 21173190, PMID 22409430, PMID 18238778, PMID 16460752, PMID 24549054, PMID 7772607, PMID 14702039, PMID 17974005